One subsystem of Model Exported from COBRA Toolbox (emilpaulitz/PCM), a genome-scale metabolic model of Arabidopsis thaliana: 3 reactions and 8 genes.

1. APS reductase, EC 1.8.4.9
   2 Glutathione + Adenosine 5-phosphosulfate → Adenosine 5-monophosphate + 2 H+, proton + Sulfite + Glutathione disulfide  (chloroplast)
   Genes: APR2 [At1g62180] or APR1 [At4g04610] or APR3 [At4g21990]

2. ATP sulfurylase, EC 2.7.7.4
   Adenosine 5-triphosphate + Sulfate + H+, proton → Diphosphate, Pyrophosphate + Adenosine 5-phosphosulfate  (chloroplast)
   Genes: APS2 [At1g19920] or APS1 [At3g22890] or APS3 [At4g14680] or APS4 [At5g43780]

3. SO3 reductase, EC 1.8.7.1
   7 H+, proton + Sulfite + 6 Reduced ferredoxin → 3 H2O, water + 6 Oxidized ferredoxin + Hydrosulfide  (chloroplast)
   Genes: SIR [At5g04590]

Subsystem: MetaCyc:assimilatory sulfate reduction II